Naphthalene degradation in Lactobacillus amylovorus subsp. animalium DSM 16698
Subsystem of Lactobacillus amylovorus DSM 16698 (Tjmoutinho/Lactobacillus), a genome-scale metabolic model of Lactobacillus amylovorus subsp. animalium DSM 16698. It holds 7 reactions and 2 genes.
The model file names no subsystems; reactions are grouped by the subsystem or pathway that their identifiers have in BiGG, VMH, KEGG or MetaCyc, so a group may be only a fragment of its pathway.

1. rxn04723 (rxn04723_c), EC 1.2.1.-
   H2O + NAD + 3-Methylsalicylaldehyde <-> NADH + 2 H+ + 3-Methylsalicylate  (cytosol)
   Genes: 695563_._3_._peg_._654

2. (2-naphthyl)methanol:NAD+ oxidoreductase (rxn04736_c), EC 1.1.1.1
   NAD + (2-Naphthyl)methanol <-> NADH + H+ + 2-Naphthaldehyde  (cytosol)
   Genes: 695563_._3_._peg_._757

3. rxn04737 (rxn04737_c), EC 1.2.1.-
   H2O + NAD + 2-Naphthaldehyde <-> NADH + 2 H+ + 2-Naphthoic acid  (cytosol)
   Genes: 695563_._3_._peg_._654

4. salicylaldehyde:NAD+ oxidoreductase (rxn02107_c), EC 1.2.1.-, 1.2.1.65
   H2O + NAD + Salicylaldehyde <-> NADH + 2 H+ + SALC  (cytosol)
   Genes: 695563_._3_._peg_._654

5. 1-hydroxymethylnaphthalene:NAD+ oxidoreductase (rxn04726_c), EC 1.1.1.1
   NAD + 1-Naphthalenemethanol <-> NADH + H+ + 1-Naphthaldehyde  (cytosol)
   Genes: 695563_._3_._peg_._757

6. rxn04727 (rxn04727_c), EC 1.2.1.-
   H2O + NAD + 1-Naphthaldehyde <-> NADH + 2 H+ + 1-Naphthoic acid  (cytosol)
   Genes: 695563_._3_._peg_._654

7. rxn04744 (rxn04744_c), EC 1.2.1.-
   H2O + NAD + 4-Hydroxymethylsalicylaldehyde <-> NADH + 2 H+ + 4-Hydroxymethylsalicylate  (cytosol)
   Genes: 695563_._3_._peg_._654

Genes: 695563_._3_._peg_._654, 695563_._3_._peg_._757